One subsystem of SRR9220647.asm1 (Gibbons-Lab/2021_microbiome_course_data), a genome-scale metabolic model of an organism or community that the file does not name: 4 reactions and 2 genes.
The model file names no subsystems; reactions are grouped by the subsystem or pathway that their identifiers have in BiGG, VMH, KEGG or MetaCyc, so a group may be only a fragment of its pathway.

reaction | equation | compartment | EC | gene rule | PMID
Chloramphenicol extrusion via ABC system | ATP [cytosol] + Chloramphenicol [cytosol] + H2O [cytosol] → ADP [cytosol] + Chloramphenicol [extracellular space] + H+ [cytosol] + Phosphate [cytosol] | several | - | k141_67_2 | -
Formaldehyde extrusion  pp | Formaldehyde [cytosol] + H+ [periplasm] → Formaldehyde [periplasm] + H+ [cytosol] | several | - | k141_20_9 | -
Indole 3 acetic acid export  periplasm | H+ [periplasm] + Indole 3 acetate [cytosol] → H+ [cytosol] + Indole 3 acetate [periplasm] | several | - | - | -
Phenylethanol extrusiont via ABC system | ATP [cytosol] + H2O [cytosol] + Phenylethyl alcohol [cytosol] → ADP [cytosol] + H+ [cytosol] + Phenylethyl alcohol [extracellular space] + Phosphate [cytosol] | several | - | k141_67_2 | -

Subsystem: Transport, solvent extrusion